# Arginine and proline metabolism - Bacillus velezensis CAU B946
KEGG pathway baq00330
Organism: Bacillus velezensis CAU B946 (Prokaryotes > Bacteria > Bacilli > Bacillus)
The steps and any description are KEGG's general ones. This genome's genes are matched to them by orthology.
Class: Metabolism > Amino acid metabolism

Polyamine biosynthesis, arginine => agmatine => putrescine => spermidine (module M00133, complete in this genome)
1) L-Arginine => Agmatine. L-Arginine <=> Agmatine + CO2 (R00566, EC 4.1.1.19). Catalysed by arginine decarboxylase: speA (BACAU_1423).
2) Agmatine => Putrescine. Agmatine + H2O <=> Putrescine + Urea (R01157, EC 3.5.3.11). Catalysed by agmatinase: speB (BACAU_3490).
3) New starting compound: S-Adenosyl-L-methionine => S-Adenosylmethioninamine. S-Adenosyl-L-methionine + H+ <=> S-Adenosylmethioninamine + CO2 (R00178, EC 4.1.1.50). Catalysed by S-adenosylmethionine decarboxylase: speD (BACAU_2622).
4) S-Adenosylmethioninamine + Putrescine => Spermidine. S-Adenosylmethioninamine + Putrescine <=> 5'-Methylthioadenosine + Spermidine (R01920, EC 2.5.1.16). Catalysed by spermidine synthase: speE (BACAU_3491).

Proline metabolism (module M00972, complete in this genome)
1) L-Ornithine <=> L-Glutamate 5-semialdehyde. L-Ornithine + 2-Oxoglutarate <=> L-Glutamate 5-semialdehyde + L-Glutamate (R00667, EC 2.6.1.13). Catalysed by ornithine--oxo-acid transaminase: rocD (BACAU_3734).
2) L-Glutamate 5-semialdehyde <=> (S)-1-Pyrroline-5-carboxylate. L-Glutamate 5-semialdehyde <=> (S)-1-Pyrroline-5-carboxylate + H2O (R03314). Non-enzymatic.
3) (S)-1-Pyrroline-5-carboxylate <=> L-Proline. L-Proline + NAD+ <=> (S)-1-Pyrroline-5-carboxylate + NADH + H+ (R01248, EC 1.5.1.2). Catalysed by pyrroline-5-carboxylate reductase: proH (BACAU_1869), proI (BACAU_2204). Alternatively: L-Proline + NADP+ <=> (S)-1-Pyrroline-5-carboxylate + NADPH + H+ (R01251, EC 1.5.1.2). Catalysed by pyrroline-5-carboxylate reductase: proH, proI.
4) L-Proline => (S)-1-Pyrroline-5-carboxylate. L-Proline + Quinone <=> (S)-1-Pyrroline-5-carboxylate + Hydroquinone (R01253, EC 1.5.5.2). Catalysed by proline dehydrogenase: ycgM (BACAU_0287), fadM (BACAU_3020).

Proline biosynthesis, glutamate => proline (module M00015, complete in this genome)
1) L-Glutamate => L-Glutamyl 5-phosphate. ATP + L-Glutamate <=> ADP + L-Glutamyl 5-phosphate (R00239, EC 2.7.2.11). Catalysed by glutamate 5-kinase: proB (BACAU_1270), proJ (BACAU_1868).
2) L-Glutamyl 5-phosphate => L-Glutamate 5-semialdehyde. L-Glutamate 5-semialdehyde + Orthophosphate + NADP+ <=> L-Glutamyl 5-phosphate + NADPH + H+ (R03313, EC 1.2.1.41). Catalysed by glutamate-5-semialdehyde dehydrogenase: proA (BACAU_1271).
3) L-Glutamate 5-semialdehyde <=> (S)-1-Pyrroline-5-carboxylate. L-Glutamate 5-semialdehyde <=> (S)-1-Pyrroline-5-carboxylate + H2O (R03314). Non-enzymatic.
4) (S)-1-Pyrroline-5-carboxylate <=> L-Proline. Reaction R01251 (proH, proI), as in step 3 of module M00972.

Further reactions
N4-Acetylaminobutanal => 4-Acetamidobutanoate. N4-Acetylaminobutanal + NAD+ + H2O <=> 4-Acetamidobutanoate + NADH + H+ (R05050, EC 1.2.1.3). Catalysed by aldehyde dehydrogenase (NAD+): dhaS (BACAU_1906), ywdH (BACAU_2678), aldX2 (BACAU_3704).
L-Glutamate 5-semialdehyde => L-Glutamate. L-Glutamate 5-semialdehyde + NADP+ + H2O <=> L-Glutamate + NADPH + H+ (R13148, EC 1.2.1.88). Catalysed by 1-pyrroline-5-carboxylate dehydrogenase: rocA1 (BACAU_0288), rocA3 (BACAU_3527).
L-Arginine => L-Ornithine. L-Arginine + H2O <=> L-Ornithine + Urea (R00551, EC 3.5.3.1). Catalysed by arginase: rocF (BACAU_3732).
N(omega)-Hydroxyarginine => Nitric oxide. 2 N(omega)-Hydroxyarginine + Reduced flavodoxin + 2 Oxygen <=> 2 L-Citrulline + 2 Nitric oxide + Oxidized flavodoxin + 2 H2O (R11713, EC 1.14.14.47). Catalysed by nitric-oxide synthase, bacterial: nos (BACAU_0755).
L-Arginine => N(omega)-Hydroxyarginine. 2 L-Arginine + 2 Reduced flavodoxin + 2 Oxygen <=> 2 N(omega)-Hydroxyarginine + 2 Oxidized flavodoxin + 2 H2O (R11712, EC 1.14.14.47). Catalysed by nitric-oxide synthase, bacterial: nos.
4-Aminobutyraldehyde => 4-Aminobutanoate. 4-Aminobutyraldehyde + NADP+ + H2O <=> 4-Aminobutanoate + NADPH + H+ (R01986, EC 1.2.1.3). Catalysed by aldehyde dehydrogenase (NAD+): dhaS, ywdH, aldX2.
4-Aminobutyraldehyde => 4-Aminobutanoate. 4-Aminobutyraldehyde + NAD+ + H2O <=> 4-Aminobutanoate + NADH + H+ (R02549, EC 1.2.1.3). Catalysed by aldehyde dehydrogenase (NAD+): dhaS, ywdH, aldX2.
Putrescine => N-Acetylputrescine. Acetyl-CoA + Putrescine <=> CoA + N-Acetylputrescine (R01154, EC 2.3.1.57). Catalysed by diamine N-acetyltransferase: bltD (BACAU_0521).
L-Glutamate 5-semialdehyde => L-Glutamate. L-Glutamate 5-semialdehyde + NAD+ + H2O <=> L-Glutamate + NADH + H+ (R00245, EC 1.2.1.88). Catalysed by 1-pyrroline-5-carboxylate dehydrogenase: rocA1, rocA3.
(S)-1-Pyrroline-5-carboxylate => L-Glutamate. (S)-1-Pyrroline-5-carboxylate + NAD+ + 2 H2O <=> L-Glutamate + NADH + H+ (R00707, EC 1.2.1.88). Catalysed by 1-pyrroline-5-carboxylate dehydrogenase: rocA1, rocA3.
L-1-Pyrroline-3-hydroxy-5-carboxylate => Hydroxyproline. Hydroxyproline + NAD+ <=> L-1-Pyrroline-3-hydroxy-5-carboxylate + NADH + H+ (R03291, EC 1.5.1.2). Catalysed by pyrroline-5-carboxylate reductase: proH, proI.
L-1-Pyrroline-3-hydroxy-5-carboxylate => Hydroxyproline. Hydroxyproline + NADP+ <=> L-1-Pyrroline-3-hydroxy-5-carboxylate + NADPH + H+ (R03293, EC 1.5.1.2). Catalysed by pyrroline-5-carboxylate reductase: proH, proI.
L-4-Hydroxyglutamate semialdehyde => L-erythro-4-Hydroxyglutamate. L-erythro-4-Hydroxyglutamate + NADH + H+ <=> L-4-Hydroxyglutamate semialdehyde + NAD+ + H2O (R05051, EC 1.2.1.88). Catalysed by 1-pyrroline-5-carboxylate dehydrogenase: rocA1, rocA3.
L-erythro-4-Hydroxyglutamate => (4R)-4-Hydroxy-2-oxoglutarate. L-erythro-4-Hydroxyglutamate + 2-Oxoglutarate <=> (4R)-4-Hydroxy-2-oxoglutarate + L-Glutamate (R05052, EC 2.6.1.1). Catalysed by aspartate aminotransferase: aspB (BACAU_2060); aspartate aminotransferase: yhdR (BACAU_0940).
L-erythro-4-Hydroxyglutamate => (4R)-4-Hydroxy-2-oxoglutarate. D-Aspartate + (4R)-4-Hydroxy-2-oxoglutarate <=> Oxaloacetate + L-erythro-4-Hydroxyglutamate (R05053, EC 2.6.1.21). Catalysed by D-alanine transaminase: dat (BACAU_0949).
L-1-Pyrroline-3-hydroxy-5-carboxylate => L-erythro-4-Hydroxyglutamate. L-1-Pyrroline-3-hydroxy-5-carboxylate + NAD+ + 2 H2O <=> L-erythro-4-Hydroxyglutamate + NADH + H+ (R04444, EC 1.2.1.88). Catalysed by 1-pyrroline-5-carboxylate dehydrogenase: rocA1, rocA3.
L-1-Pyrroline-3-hydroxy-5-carboxylate => L-erythro-4-Hydroxyglutamate. L-1-Pyrroline-3-hydroxy-5-carboxylate + NADP+ + 2 H2O <=> L-erythro-4-Hydroxyglutamate + NADPH + H+ (R04445, EC 1.2.1.88). Catalysed by 1-pyrroline-5-carboxylate dehydrogenase: rocA1, rocA3.

Modules complete in this genome
Polyamine biosynthesis, arginine => agmatine => putrescine => spermidine (M00133)
Proline biosynthesis, glutamate => proline (M00015)
Proline degradation, proline => glutamate (M00970)
Proline metabolism (M00972)
